ecModel (SysBioChalmers/EnzymeConstrained_humanModels): Fatty acid activation (cytosolic) (part 3 of 3)
Organism: Homo sapiens
470 reactions and 4 genes.

reaction | equation | compartment | EC | gene rule | PMID
arm_HMR_0365_REV: (reversible) (arm) | ATP + CoA + DPA => pmet_HMR_0365_REV | cytosol | - | ACSL4 or ACSL3 or ACSL1 | -
HMR_0365_REVNo1: (reversible) (No1) | 0.0095785 prot_O60488 [extracellular] + pmet_HMR_0365_REV [cytosol] => (7Z,10Z,13Z,16Z,19Z)-docosapentaenoyl-CoA [cytosol] + AMP [cytosol] + PPi [cytosol] | several | - | ACSL4 | -
HMR_0365_REVNo2: (reversible) (No2) | 0.0095785 prot_O95573 [extracellular] + pmet_HMR_0365_REV [cytosol] => (7Z,10Z,13Z,16Z,19Z)-docosapentaenoyl-CoA [cytosol] + AMP [cytosol] + PPi [cytosol] | several | - | ACSL3 | -
HMR_0365_REVNo3: (reversible) (No3) | 0.0095785 prot_P33121 [extracellular] + pmet_HMR_0365_REV [cytosol] => (7Z,10Z,13Z,16Z,19Z)-docosapentaenoyl-CoA [cytosol] + AMP [cytosol] + PPi [cytosol] | several | - | ACSL1 | -
HMR_0365No2: (No2) | 0.00023148 prot_O95573 [extracellular] + pmet_HMR_0365 [cytosol] => ATP [cytosol] + CoA [cytosol] + DPA [cytosol] | several | - | ACSL3 | -
HMR_0365No3: (No3) | 0.00023148 prot_P33121 [extracellular] + pmet_HMR_0365 [cytosol] => ATP [cytosol] + CoA [cytosol] + DPA [cytosol] | several | - | ACSL1 | -
arm_HMR_0369: (arm) | (9Z,12Z,15Z,18Z,21Z)-TPA + ATP + CoA => pmet_HMR_0369 | cytosol | - | ACSL4 or ACSL3 or ACSL1 | -
HMR_0369No1: (No1) | 0.0095785 prot_O60488 [extracellular] + pmet_HMR_0369 [cytosol] => (9Z,12Z,15Z,18Z,21Z)-tetracosapentaenoyl-CoA [cytosol] + AMP [cytosol] + PPi [cytosol] | several | - | ACSL4 | -
arm_HMR_0369_REV: (reversible) (arm) | (9Z,12Z,15Z,18Z,21Z)-tetracosapentaenoyl-CoA + AMP + PPi => pmet_HMR_0369_REV | cytosol | - | ACSL4 or ACSL3 or ACSL1 | -
HMR_0369_REVNo1: (reversible) (No1) | 0.00023148 prot_O60488 [extracellular] + pmet_HMR_0369_REV [cytosol] => (9Z,12Z,15Z,18Z,21Z)-TPA [cytosol] + ATP [cytosol] + CoA [cytosol] | several | - | ACSL4 | -
HMR_0369_REVNo2: (reversible) (No2) | 0.00023148 prot_O95573 [extracellular] + pmet_HMR_0369_REV [cytosol] => (9Z,12Z,15Z,18Z,21Z)-TPA [cytosol] + ATP [cytosol] + CoA [cytosol] | several | - | ACSL3 | -
HMR_0369_REVNo3: (reversible) (No3) | 0.00023148 prot_P33121 [extracellular] + pmet_HMR_0369_REV [cytosol] => (9Z,12Z,15Z,18Z,21Z)-TPA [cytosol] + ATP [cytosol] + CoA [cytosol] | several | - | ACSL1 | -
HMR_0369No2: (No2) | 0.0095785 prot_O95573 [extracellular] + pmet_HMR_0369 [cytosol] => (9Z,12Z,15Z,18Z,21Z)-tetracosapentaenoyl-CoA [cytosol] + AMP [cytosol] + PPi [cytosol] | several | - | ACSL3 | -
HMR_0369No3: (No3) | 0.0095785 prot_P33121 [extracellular] + pmet_HMR_0369 [cytosol] => (9Z,12Z,15Z,18Z,21Z)-tetracosapentaenoyl-CoA [cytosol] + AMP [cytosol] + PPi [cytosol] | several | - | ACSL1 | -
arm_HMR_0373: (arm) | (6Z,9Z,12Z,15Z,18Z,21Z)-THA + ATP + CoA => pmet_HMR_0373 | cytosol | - | ACSL4 or ACSL3 or ACSL1 | -
HMR_0373No1: (No1) | 0.0095785 prot_O60488 [extracellular] + pmet_HMR_0373 [cytosol] => (6Z,9Z,12Z,15Z,18Z,21Z)-tetracosahexaenoyl-CoA [cytosol] + AMP [cytosol] + PPi [cytosol] | several | - | ACSL4 | -
arm_HMR_0373_REV: (reversible) (arm) | (6Z,9Z,12Z,15Z,18Z,21Z)-tetracosahexaenoyl-CoA + AMP + PPi => pmet_HMR_0373_REV | cytosol | - | ACSL4 or ACSL3 or ACSL1 | -
HMR_0373_REVNo1: (reversible) (No1) | 0.00023148 prot_O60488 [extracellular] + pmet_HMR_0373_REV [cytosol] => (6Z,9Z,12Z,15Z,18Z,21Z)-THA [cytosol] + ATP [cytosol] + CoA [cytosol] | several | - | ACSL4 | -
HMR_0373_REVNo2: (reversible) (No2) | 0.00023148 prot_O95573 [extracellular] + pmet_HMR_0373_REV [cytosol] => (6Z,9Z,12Z,15Z,18Z,21Z)-THA [cytosol] + ATP [cytosol] + CoA [cytosol] | several | - | ACSL3 | -
HMR_0373_REVNo3: (reversible) (No3) | 0.00023148 prot_P33121 [extracellular] + pmet_HMR_0373_REV [cytosol] => (6Z,9Z,12Z,15Z,18Z,21Z)-THA [cytosol] + ATP [cytosol] + CoA [cytosol] | several | - | ACSL1 | -
HMR_0373No2: (No2) | 0.0095785 prot_O95573 [extracellular] + pmet_HMR_0373 [cytosol] => (6Z,9Z,12Z,15Z,18Z,21Z)-tetracosahexaenoyl-CoA [cytosol] + AMP [cytosol] + PPi [cytosol] | several | - | ACSL3 | -
HMR_0373No3: (No3) | 0.0095785 prot_P33121 [extracellular] + pmet_HMR_0373 [cytosol] => (6Z,9Z,12Z,15Z,18Z,21Z)-tetracosahexaenoyl-CoA [cytosol] + AMP [cytosol] + PPi [cytosol] | several | - | ACSL1 | -
arm_HMR_0377: (arm) | (4Z,7Z,10Z,13Z,16Z,19Z)-docosahexaenoyl-CoA + AMP + PPi => pmet_HMR_0377 | cytosol | - | ACSL4 or ACSL3 or ACSL1 | -
HMR_0377No1: (No1) | 0.00023148 prot_O60488 [extracellular] + pmet_HMR_0377 [cytosol] => ATP [cytosol] + CoA [cytosol] + DHA [cytosol] | several | - | ACSL4 | -
arm_HMR_0377_REV: (reversible) (arm) | ATP + CoA + DHA => pmet_HMR_0377_REV | cytosol | - | ACSL4 or ACSL3 or ACSL1 | -
HMR_0377_REVNo1: (reversible) (No1) | 0.0095785 prot_O60488 [extracellular] + pmet_HMR_0377_REV [cytosol] => (4Z,7Z,10Z,13Z,16Z,19Z)-docosahexaenoyl-CoA [cytosol] + AMP [cytosol] + PPi [cytosol] | several | - | ACSL4 | -
HMR_0377_REVNo2: (reversible) (No2) | 0.0095785 prot_O95573 [extracellular] + pmet_HMR_0377_REV [cytosol] => (4Z,7Z,10Z,13Z,16Z,19Z)-docosahexaenoyl-CoA [cytosol] + AMP [cytosol] + PPi [cytosol] | several | - | ACSL3 | -
HMR_0377_REVNo3: (reversible) (No3) | 0.0095785 prot_P33121 [extracellular] + pmet_HMR_0377_REV [cytosol] => (4Z,7Z,10Z,13Z,16Z,19Z)-docosahexaenoyl-CoA [cytosol] + AMP [cytosol] + PPi [cytosol] | several | - | ACSL1 | -
HMR_0377No2: (No2) | 0.00023148 prot_O95573 [extracellular] + pmet_HMR_0377 [cytosol] => ATP [cytosol] + CoA [cytosol] + DHA [cytosol] | several | - | ACSL3 | -
HMR_0377No3: (No3) | 0.00023148 prot_P33121 [extracellular] + pmet_HMR_0377 [cytosol] => ATP [cytosol] + CoA [cytosol] + DHA [cytosol] | several | - | ACSL1 | -
arm_HMR_0381: (arm) | (11Z,14Z,17Z)-eicosatrienoic acid + ATP + CoA => pmet_HMR_0381 | cytosol | - | ACSL4 or ACSL3 or ACSL1 | -
HMR_0381No1: (No1) | 0.0095785 prot_O60488 [extracellular] + pmet_HMR_0381 [cytosol] => (11Z,14Z,17Z)-eicosatrienoyl-CoA [cytosol] + AMP [cytosol] + PPi [cytosol] | several | - | ACSL4 | -
arm_HMR_0381_REV: (reversible) (arm) | (11Z,14Z,17Z)-eicosatrienoyl-CoA + AMP + PPi => pmet_HMR_0381_REV | cytosol | - | ACSL4 or ACSL3 or ACSL1 | -
HMR_0381_REVNo1: (reversible) (No1) | 0.00023148 prot_O60488 [extracellular] + pmet_HMR_0381_REV [cytosol] => (11Z,14Z,17Z)-eicosatrienoic acid [cytosol] + ATP [cytosol] + CoA [cytosol] | several | - | ACSL4 | -
HMR_0381_REVNo2: (reversible) (No2) | 0.00023148 prot_O95573 [extracellular] + pmet_HMR_0381_REV [cytosol] => (11Z,14Z,17Z)-eicosatrienoic acid [cytosol] + ATP [cytosol] + CoA [cytosol] | several | - | ACSL3 | -
HMR_0381_REVNo3: (reversible) (No3) | 0.00023148 prot_P33121 [extracellular] + pmet_HMR_0381_REV [cytosol] => (11Z,14Z,17Z)-eicosatrienoic acid [cytosol] + ATP [cytosol] + CoA [cytosol] | several | - | ACSL1 | -
HMR_0381No2: (No2) | 0.0095785 prot_O95573 [extracellular] + pmet_HMR_0381 [cytosol] => (11Z,14Z,17Z)-eicosatrienoyl-CoA [cytosol] + AMP [cytosol] + PPi [cytosol] | several | - | ACSL3 | -
HMR_0381No3: (No3) | 0.0095785 prot_P33121 [extracellular] + pmet_HMR_0381 [cytosol] => (11Z,14Z,17Z)-eicosatrienoyl-CoA [cytosol] + AMP [cytosol] + PPi [cytosol] | several | - | ACSL1 | -
arm_HMR_0385: (arm) | 13,16,19-docosatrienoic acid + ATP + CoA => pmet_HMR_0385 | cytosol | - | ACSL4 or ACSL3 or ACSL1 | -
HMR_0385No1: (No1) | 0.0095785 prot_O60488 [extracellular] + pmet_HMR_0385 [cytosol] => 13,16,19-docosatrienoyl-CoA [cytosol] + AMP [cytosol] + PPi [cytosol] | several | - | ACSL4 | -
arm_HMR_0385_REV: (reversible) (arm) | 13,16,19-docosatrienoyl-CoA + AMP + PPi => pmet_HMR_0385_REV | cytosol | - | ACSL4 or ACSL3 or ACSL1 | -
HMR_0385_REVNo1: (reversible) (No1) | 0.00023148 prot_O60488 [extracellular] + pmet_HMR_0385_REV [cytosol] => 13,16,19-docosatrienoic acid [cytosol] + ATP [cytosol] + CoA [cytosol] | several | - | ACSL4 | -
HMR_0385_REVNo2: (reversible) (No2) | 0.00023148 prot_O95573 [extracellular] + pmet_HMR_0385_REV [cytosol] => 13,16,19-docosatrienoic acid [cytosol] + ATP [cytosol] + CoA [cytosol] | several | - | ACSL3 | -
HMR_0385_REVNo3: (reversible) (No3) | 0.00023148 prot_P33121 [extracellular] + pmet_HMR_0385_REV [cytosol] => 13,16,19-docosatrienoic acid [cytosol] + ATP [cytosol] + CoA [cytosol] | several | - | ACSL1 | -
HMR_0385No2: (No2) | 0.0095785 prot_O95573 [extracellular] + pmet_HMR_0385 [cytosol] => 13,16,19-docosatrienoyl-CoA [cytosol] + AMP [cytosol] + PPi [cytosol] | several | - | ACSL3 | -
HMR_0385No3: (No3) | 0.0095785 prot_P33121 [extracellular] + pmet_HMR_0385 [cytosol] => 13,16,19-docosatrienoyl-CoA [cytosol] + AMP [cytosol] + PPi [cytosol] | several | - | ACSL1 | -
arm_HMR_0389: (arm) | 10,13,16,19-docosatetraenoic acid + ATP + CoA => pmet_HMR_0389 | cytosol | - | ACSL4 or ACSL3 or ACSL1 | -
HMR_0389No1: (No1) | 0.0095785 prot_O60488 [extracellular] + pmet_HMR_0389 [cytosol] => 10,13,16,19-docosatetraenoyl-CoA [cytosol] + AMP [cytosol] + PPi [cytosol] | several | - | ACSL4 | -
arm_HMR_0389_REV: (reversible) (arm) | 10,13,16,19-docosatetraenoyl-CoA + AMP + PPi => pmet_HMR_0389_REV | cytosol | - | ACSL4 or ACSL3 or ACSL1 | -
HMR_0389_REVNo1: (reversible) (No1) | 0.00023148 prot_O60488 [extracellular] + pmet_HMR_0389_REV [cytosol] => 10,13,16,19-docosatetraenoic acid [cytosol] + ATP [cytosol] + CoA [cytosol] | several | - | ACSL4 | -
HMR_0389_REVNo2: (reversible) (No2) | 0.00023148 prot_O95573 [extracellular] + pmet_HMR_0389_REV [cytosol] => 10,13,16,19-docosatetraenoic acid [cytosol] + ATP [cytosol] + CoA [cytosol] | several | - | ACSL3 | -
HMR_0389_REVNo3: (reversible) (No3) | 0.00023148 prot_P33121 [extracellular] + pmet_HMR_0389_REV [cytosol] => 10,13,16,19-docosatetraenoic acid [cytosol] + ATP [cytosol] + CoA [cytosol] | several | - | ACSL1 | -
HMR_0389No2: (No2) | 0.0095785 prot_O95573 [extracellular] + pmet_HMR_0389 [cytosol] => 10,13,16,19-docosatetraenoyl-CoA [cytosol] + AMP [cytosol] + PPi [cytosol] | several | - | ACSL3 | -
HMR_0389No3: (No3) | 0.0095785 prot_P33121 [extracellular] + pmet_HMR_0389 [cytosol] => 10,13,16,19-docosatetraenoyl-CoA [cytosol] + AMP [cytosol] + PPi [cytosol] | several | - | ACSL1 | -
arm_HMR_0393: (arm) | 12,15,18,21-tetracosatetraenoic acid + ATP + CoA => pmet_HMR_0393 | cytosol | - | ACSL4 or ACSL3 or ACSL1 | -
HMR_0393No1: (No1) | 0.0095785 prot_O60488 [extracellular] + pmet_HMR_0393 [cytosol] => 12,15,18,21-tetracosatetraenoyl-CoA [cytosol] + AMP [cytosol] + PPi [cytosol] | several | - | ACSL4 | -
arm_HMR_0393_REV: (reversible) (arm) | 12,15,18,21-tetracosatetraenoyl-CoA + AMP + PPi => pmet_HMR_0393_REV | cytosol | - | ACSL4 or ACSL3 or ACSL1 | -
HMR_0393_REVNo1: (reversible) (No1) | 0.00023148 prot_O60488 [extracellular] + pmet_HMR_0393_REV [cytosol] => 12,15,18,21-tetracosatetraenoic acid [cytosol] + ATP [cytosol] + CoA [cytosol] | several | - | ACSL4 | -
HMR_0393_REVNo2: (reversible) (No2) | 0.00023148 prot_O95573 [extracellular] + pmet_HMR_0393_REV [cytosol] => 12,15,18,21-tetracosatetraenoic acid [cytosol] + ATP [cytosol] + CoA [cytosol] | several | - | ACSL3 | -
HMR_0393_REVNo3: (reversible) (No3) | 0.00023148 prot_P33121 [extracellular] + pmet_HMR_0393_REV [cytosol] => 12,15,18,21-tetracosatetraenoic acid [cytosol] + ATP [cytosol] + CoA [cytosol] | several | - | ACSL1 | -
HMR_0393No2: (No2) | 0.0095785 prot_O95573 [extracellular] + pmet_HMR_0393 [cytosol] => 12,15,18,21-tetracosatetraenoyl-CoA [cytosol] + AMP [cytosol] + PPi [cytosol] | several | - | ACSL3 | -
HMR_0393No3: (No3) | 0.0095785 prot_P33121 [extracellular] + pmet_HMR_0393 [cytosol] => 12,15,18,21-tetracosatetraenoyl-CoA [cytosol] + AMP [cytosol] + PPi [cytosol] | several | - | ACSL1 | -
arm_HMR_0397: (arm) | AMP + linoleoyl-CoA + PPi => pmet_HMR_0397 | cytosol | - | ACSL4 or ACSL3 or ACSL1 | -
HMR_0397No1: (No1) | 0.00023148 prot_O60488 [extracellular] + pmet_HMR_0397 [cytosol] => ATP [cytosol] + CoA [cytosol] + linoleate [cytosol] | several | - | ACSL4 | -
arm_HMR_0397_REV: (reversible) (arm) | ATP + CoA + linoleate => pmet_HMR_0397_REV | cytosol | - | ACSL4 or ACSL3 or ACSL1 | -
HMR_0397_REVNo1: (reversible) (No1) | 0.0095785 prot_O60488 [extracellular] + pmet_HMR_0397_REV [cytosol] => AMP [cytosol] + linoleoyl-CoA [cytosol] + PPi [cytosol] | several | - | ACSL4 | -
HMR_0397_REVNo2: (reversible) (No2) | 0.0095785 prot_O95573 [extracellular] + pmet_HMR_0397_REV [cytosol] => AMP [cytosol] + linoleoyl-CoA [cytosol] + PPi [cytosol] | several | - | ACSL3 | -
HMR_0397_REVNo3: (reversible) (No3) | 0.0095785 prot_P33121 [extracellular] + pmet_HMR_0397_REV [cytosol] => AMP [cytosol] + linoleoyl-CoA [cytosol] + PPi [cytosol] | several | - | ACSL1 | -
HMR_0397No2: (No2) | 0.00023148 prot_O95573 [extracellular] + pmet_HMR_0397 [cytosol] => ATP [cytosol] + CoA [cytosol] + linoleate [cytosol] | several | - | ACSL3 | -
HMR_0397No3: (No3) | 0.00023148 prot_P33121 [extracellular] + pmet_HMR_0397 [cytosol] => ATP [cytosol] + CoA [cytosol] + linoleate [cytosol] | several | - | ACSL1 | -
arm_HMR_0401: (arm) | AMP + gamma-linolenoyl-CoA + PPi => pmet_HMR_0401 | cytosol | - | ACSL4 or ACSL3 or ACSL1 | -
HMR_0401No1: (No1) | 0.00023148 prot_O60488 [extracellular] + pmet_HMR_0401 [cytosol] => ATP [cytosol] + CoA [cytosol] + gamma-linolenate [cytosol] | several | - | ACSL4 | -
arm_HMR_0401_REV: (reversible) (arm) | ATP + CoA + gamma-linolenate => pmet_HMR_0401_REV | cytosol | - | ACSL4 or ACSL3 or ACSL1 | -
HMR_0401_REVNo1: (reversible) (No1) | 0.0095785 prot_O60488 [extracellular] + pmet_HMR_0401_REV [cytosol] => AMP [cytosol] + gamma-linolenoyl-CoA [cytosol] + PPi [cytosol] | several | - | ACSL4 | -
HMR_0401_REVNo2: (reversible) (No2) | 0.0095785 prot_O95573 [extracellular] + pmet_HMR_0401_REV [cytosol] => AMP [cytosol] + gamma-linolenoyl-CoA [cytosol] + PPi [cytosol] | several | - | ACSL3 | -
HMR_0401_REVNo3: (reversible) (No3) | 0.0095785 prot_P33121 [extracellular] + pmet_HMR_0401_REV [cytosol] => AMP [cytosol] + gamma-linolenoyl-CoA [cytosol] + PPi [cytosol] | several | - | ACSL1 | -
HMR_0401No2: (No2) | 0.00023148 prot_O95573 [extracellular] + pmet_HMR_0401 [cytosol] => ATP [cytosol] + CoA [cytosol] + gamma-linolenate [cytosol] | several | - | ACSL3 | -
HMR_0401No3: (No3) | 0.00023148 prot_P33121 [extracellular] + pmet_HMR_0401 [cytosol] => ATP [cytosol] + CoA [cytosol] + gamma-linolenate [cytosol] | several | - | ACSL1 | -
arm_HMR_0405: (arm) | AMP + dihomo-gamma-linolenoyl-CoA + PPi => pmet_HMR_0405 | cytosol | - | ACSL4 or ACSL3 or ACSL1 | -
HMR_0405No1: (No1) | 0.00023148 prot_O60488 [extracellular] + pmet_HMR_0405 [cytosol] => ATP [cytosol] + CoA [cytosol] + dihomo-gamma-linolenate [cytosol] | several | - | ACSL4 | -
arm_HMR_0405_REV: (reversible) (arm) | ATP + CoA + dihomo-gamma-linolenate => pmet_HMR_0405_REV | cytosol | - | ACSL4 or ACSL3 or ACSL1 | -
HMR_0405_REVNo1: (reversible) (No1) | 0.0095785 prot_O60488 [extracellular] + pmet_HMR_0405_REV [cytosol] => AMP [cytosol] + dihomo-gamma-linolenoyl-CoA [cytosol] + PPi [cytosol] | several | - | ACSL4 | -
HMR_0405_REVNo2: (reversible) (No2) | 0.0095785 prot_O95573 [extracellular] + pmet_HMR_0405_REV [cytosol] => AMP [cytosol] + dihomo-gamma-linolenoyl-CoA [cytosol] + PPi [cytosol] | several | - | ACSL3 | -
HMR_0405_REVNo3: (reversible) (No3) | 0.0095785 prot_P33121 [extracellular] + pmet_HMR_0405_REV [cytosol] => AMP [cytosol] + dihomo-gamma-linolenoyl-CoA [cytosol] + PPi [cytosol] | several | - | ACSL1 | -
HMR_0405No2: (No2) | 0.00023148 prot_O95573 [extracellular] + pmet_HMR_0405 [cytosol] => ATP [cytosol] + CoA [cytosol] + dihomo-gamma-linolenate [cytosol] | several | - | ACSL3 | -
HMR_0405No3: (No3) | 0.00023148 prot_P33121 [extracellular] + pmet_HMR_0405 [cytosol] => ATP [cytosol] + CoA [cytosol] + dihomo-gamma-linolenate [cytosol] | several | - | ACSL1 | -
arm_HMR_0409: (arm) | AMP + arachidonyl-CoA + PPi => pmet_HMR_0409 | cytosol | - | ACSL4 or ACSL3 or ACSL1 | -
HMR_0409No1: (No1) | 0.00023148 prot_O60488 [extracellular] + pmet_HMR_0409 [cytosol] => arachidonate [cytosol] + ATP [cytosol] + CoA [cytosol] | several | - | ACSL4 | -
arm_HMR_0409_REV: (reversible) (arm) | arachidonate + ATP + CoA => pmet_HMR_0409_REV | cytosol | - | ACSL4 or ACSL3 or ACSL1 | -
HMR_0409_REVNo1: (reversible) (No1) | 0.0095785 prot_O60488 [extracellular] + pmet_HMR_0409_REV [cytosol] => AMP [cytosol] + arachidonyl-CoA [cytosol] + PPi [cytosol] | several | - | ACSL4 | -
HMR_0409_REVNo2: (reversible) (No2) | 0.0095785 prot_O95573 [extracellular] + pmet_HMR_0409_REV [cytosol] => AMP [cytosol] + arachidonyl-CoA [cytosol] + PPi [cytosol] | several | - | ACSL3 | -
HMR_0409_REVNo3: (reversible) (No3) | 0.0095785 prot_P33121 [extracellular] + pmet_HMR_0409_REV [cytosol] => AMP [cytosol] + arachidonyl-CoA [cytosol] + PPi [cytosol] | several | - | ACSL1 | -
HMR_0409No2: (No2) | 0.00023148 prot_O95573 [extracellular] + pmet_HMR_0409 [cytosol] => arachidonate [cytosol] + ATP [cytosol] + CoA [cytosol] | several | - | ACSL3 | -
HMR_0409No3: (No3) | 0.00023148 prot_P33121 [extracellular] + pmet_HMR_0409 [cytosol] => arachidonate [cytosol] + ATP [cytosol] + CoA [cytosol] | several | - | ACSL1 | -
arm_HMR_0413: (arm) | (7Z,10Z,13Z,16Z)-docosatetraenoyl-CoA + AMP + PPi => pmet_HMR_0413 | cytosol | - | ACSL4 or ACSL3 or ACSL1 | -
HMR_0413No1: (No1) | 0.00023148 prot_O60488 [extracellular] + pmet_HMR_0413 [cytosol] => adrenic acid [cytosol] + ATP [cytosol] + CoA [cytosol] | several | - | ACSL4 | -
arm_HMR_0413_REV: (reversible) (arm) | adrenic acid + ATP + CoA => pmet_HMR_0413_REV | cytosol | - | ACSL4 or ACSL3 or ACSL1 | -
HMR_0413_REVNo1: (reversible) (No1) | 0.0095785 prot_O60488 [extracellular] + pmet_HMR_0413_REV [cytosol] => (7Z,10Z,13Z,16Z)-docosatetraenoyl-CoA [cytosol] + AMP [cytosol] + PPi [cytosol] | several | - | ACSL4 | -
HMR_0413_REVNo2: (reversible) (No2) | 0.0095785 prot_O95573 [extracellular] + pmet_HMR_0413_REV [cytosol] => (7Z,10Z,13Z,16Z)-docosatetraenoyl-CoA [cytosol] + AMP [cytosol] + PPi [cytosol] | several | - | ACSL3 | -
HMR_0413_REVNo3: (reversible) (No3) | 0.0095785 prot_P33121 [extracellular] + pmet_HMR_0413_REV [cytosol] => (7Z,10Z,13Z,16Z)-docosatetraenoyl-CoA [cytosol] + AMP [cytosol] + PPi [cytosol] | several | - | ACSL1 | -
HMR_0413No2: (No2) | 0.00023148 prot_O95573 [extracellular] + pmet_HMR_0413 [cytosol] => adrenic acid [cytosol] + ATP [cytosol] + CoA [cytosol] | several | - | ACSL3 | -
HMR_0413No3: (No3) | 0.00023148 prot_P33121 [extracellular] + pmet_HMR_0413 [cytosol] => adrenic acid [cytosol] + ATP [cytosol] + CoA [cytosol] | several | - | ACSL1 | -
arm_HMR_0417: (arm) | (9Z,12Z,15Z,18Z)-TTA + ATP + CoA => pmet_HMR_0417 | cytosol | - | ACSL4 or ACSL3 or ACSL1 | -
HMR_0417No1: (No1) | 0.0095785 prot_O60488 [extracellular] + pmet_HMR_0417 [cytosol] => (9Z,12Z,15Z,18Z)-tetracosatetraenoyl-CoA [cytosol] + AMP [cytosol] + PPi [cytosol] | several | - | ACSL4 | -
arm_HMR_0417_REV: (reversible) (arm) | (9Z,12Z,15Z,18Z)-tetracosatetraenoyl-CoA + AMP + PPi => pmet_HMR_0417_REV | cytosol | - | ACSL4 or ACSL3 or ACSL1 | -
HMR_0417_REVNo1: (reversible) (No1) | 0.00023148 prot_O60488 [extracellular] + pmet_HMR_0417_REV [cytosol] => (9Z,12Z,15Z,18Z)-TTA [cytosol] + ATP [cytosol] + CoA [cytosol] | several | - | ACSL4 | -
HMR_0417_REVNo2: (reversible) (No2) | 0.00023148 prot_O95573 [extracellular] + pmet_HMR_0417_REV [cytosol] => (9Z,12Z,15Z,18Z)-TTA [cytosol] + ATP [cytosol] + CoA [cytosol] | several | - | ACSL3 | -
HMR_0417_REVNo3: (reversible) (No3) | 0.00023148 prot_P33121 [extracellular] + pmet_HMR_0417_REV [cytosol] => (9Z,12Z,15Z,18Z)-TTA [cytosol] + ATP [cytosol] + CoA [cytosol] | several | - | ACSL1 | -
HMR_0417No2: (No2) | 0.0095785 prot_O95573 [extracellular] + pmet_HMR_0417 [cytosol] => (9Z,12Z,15Z,18Z)-tetracosatetraenoyl-CoA [cytosol] + AMP [cytosol] + PPi [cytosol] | several | - | ACSL3 | -
HMR_0417No3: (No3) | 0.0095785 prot_P33121 [extracellular] + pmet_HMR_0417 [cytosol] => (9Z,12Z,15Z,18Z)-tetracosatetraenoyl-CoA [cytosol] + AMP [cytosol] + PPi [cytosol] | several | - | ACSL1 | -
arm_HMR_0421: (arm) | (6Z,9Z,12Z,15Z,18Z)-TPA + ATP + CoA => pmet_HMR_0421 | cytosol | - | ACSL4 or ACSL3 or ACSL1 | -
HMR_0421No1: (No1) | 0.0095785 prot_O60488 [extracellular] + pmet_HMR_0421 [cytosol] => (6Z,9Z,12Z,15Z,18Z)-tetracosapentaenoyl-CoA [cytosol] + AMP [cytosol] + PPi [cytosol] | several | - | ACSL4 | -
arm_HMR_0421_REV: (reversible) (arm) | (6Z,9Z,12Z,15Z,18Z)-tetracosapentaenoyl-CoA + AMP + PPi => pmet_HMR_0421_REV | cytosol | - | ACSL4 or ACSL3 or ACSL1 | -
HMR_0421_REVNo1: (reversible) (No1) | 0.00023148 prot_O60488 [extracellular] + pmet_HMR_0421_REV [cytosol] => (6Z,9Z,12Z,15Z,18Z)-TPA [cytosol] + ATP [cytosol] + CoA [cytosol] | several | - | ACSL4 | -
HMR_0421_REVNo2: (reversible) (No2) | 0.00023148 prot_O95573 [extracellular] + pmet_HMR_0421_REV [cytosol] => (6Z,9Z,12Z,15Z,18Z)-TPA [cytosol] + ATP [cytosol] + CoA [cytosol] | several | - | ACSL3 | -
HMR_0421_REVNo3: (reversible) (No3) | 0.00023148 prot_P33121 [extracellular] + pmet_HMR_0421_REV [cytosol] => (6Z,9Z,12Z,15Z,18Z)-TPA [cytosol] + ATP [cytosol] + CoA [cytosol] | several | - | ACSL1 | -
HMR_0421No2: (No2) | 0.0095785 prot_O95573 [extracellular] + pmet_HMR_0421 [cytosol] => (6Z,9Z,12Z,15Z,18Z)-tetracosapentaenoyl-CoA [cytosol] + AMP [cytosol] + PPi [cytosol] | several | - | ACSL3 | -
HMR_0421No3: (No3) | 0.0095785 prot_P33121 [extracellular] + pmet_HMR_0421 [cytosol] => (6Z,9Z,12Z,15Z,18Z)-tetracosapentaenoyl-CoA [cytosol] + AMP [cytosol] + PPi [cytosol] | several | - | ACSL1 | -
arm_HMR_0425: (arm) | (4Z,7Z,10Z,13Z,16Z)-DPA + ATP + CoA => pmet_HMR_0425 | cytosol | - | ACSL4 or ACSL3 or ACSL1 | -
HMR_0425No1: (No1) | 0.0095785 prot_O60488 [extracellular] + pmet_HMR_0425 [cytosol] => (4Z,7Z,10Z,13Z,16Z)-docosapentaenoyl-CoA [cytosol] + AMP [cytosol] + PPi [cytosol] | several | - | ACSL4 | -
arm_HMR_0425_REV: (reversible) (arm) | (4Z,7Z,10Z,13Z,16Z)-docosapentaenoyl-CoA + AMP + PPi => pmet_HMR_0425_REV | cytosol | - | ACSL4 or ACSL3 or ACSL1 | -
HMR_0425_REVNo1: (reversible) (No1) | 0.00023148 prot_O60488 [extracellular] + pmet_HMR_0425_REV [cytosol] => (4Z,7Z,10Z,13Z,16Z)-DPA [cytosol] + ATP [cytosol] + CoA [cytosol] | several | - | ACSL4 | -
HMR_0425_REVNo2: (reversible) (No2) | 0.00023148 prot_O95573 [extracellular] + pmet_HMR_0425_REV [cytosol] => (4Z,7Z,10Z,13Z,16Z)-DPA [cytosol] + ATP [cytosol] + CoA [cytosol] | several | - | ACSL3 | -
HMR_0425_REVNo3: (reversible) (No3) | 0.00023148 prot_P33121 [extracellular] + pmet_HMR_0425_REV [cytosol] => (4Z,7Z,10Z,13Z,16Z)-DPA [cytosol] + ATP [cytosol] + CoA [cytosol] | several | - | ACSL1 | -
HMR_0425No2: (No2) | 0.0095785 prot_O95573 [extracellular] + pmet_HMR_0425 [cytosol] => (4Z,7Z,10Z,13Z,16Z)-docosapentaenoyl-CoA [cytosol] + AMP [cytosol] + PPi [cytosol] | several | - | ACSL3 | -
HMR_0425No3: (No3) | 0.0095785 prot_P33121 [extracellular] + pmet_HMR_0425 [cytosol] => (4Z,7Z,10Z,13Z,16Z)-docosapentaenoyl-CoA [cytosol] + AMP [cytosol] + PPi [cytosol] | several | - | ACSL1 | -
arm_HMR_0429: (arm) | (11Z,14Z)-eicosadienoic acid + ATP + CoA => pmet_HMR_0429 | cytosol | - | ACSL4 or ACSL3 or ACSL1 | -
HMR_0429No1: (No1) | 0.0095785 prot_O60488 [extracellular] + pmet_HMR_0429 [cytosol] => (11Z,14Z)-eicosadienoyl-CoA [cytosol] + AMP [cytosol] + PPi [cytosol] | several | - | ACSL4 | -
arm_HMR_0429_REV: (reversible) (arm) | (11Z,14Z)-eicosadienoyl-CoA + AMP + PPi => pmet_HMR_0429_REV | cytosol | - | ACSL4 or ACSL3 or ACSL1 | -
HMR_0429_REVNo1: (reversible) (No1) | 0.00023148 prot_O60488 [extracellular] + pmet_HMR_0429_REV [cytosol] => (11Z,14Z)-eicosadienoic acid [cytosol] + ATP [cytosol] + CoA [cytosol] | several | - | ACSL4 | -
HMR_0429_REVNo2: (reversible) (No2) | 0.00023148 prot_O95573 [extracellular] + pmet_HMR_0429_REV [cytosol] => (11Z,14Z)-eicosadienoic acid [cytosol] + ATP [cytosol] + CoA [cytosol] | several | - | ACSL3 | -
HMR_0429_REVNo3: (reversible) (No3) | 0.00023148 prot_P33121 [extracellular] + pmet_HMR_0429_REV [cytosol] => (11Z,14Z)-eicosadienoic acid [cytosol] + ATP [cytosol] + CoA [cytosol] | several | - | ACSL1 | -
HMR_0429No2: (No2) | 0.0095785 prot_O95573 [extracellular] + pmet_HMR_0429 [cytosol] => (11Z,14Z)-eicosadienoyl-CoA [cytosol] + AMP [cytosol] + PPi [cytosol] | several | - | ACSL3 | -
HMR_0429No3: (No3) | 0.0095785 prot_P33121 [extracellular] + pmet_HMR_0429 [cytosol] => (11Z,14Z)-eicosadienoyl-CoA [cytosol] + AMP [cytosol] + PPi [cytosol] | several | - | ACSL1 | -
arm_HMR_0433: (arm) | (13Z,16Z)-docosadienoic acid + ATP + CoA => pmet_HMR_0433 | cytosol | - | ACSL4 or ACSL3 or ACSL1 | -
HMR_0433No1: (No1) | 0.0095785 prot_O60488 [extracellular] + pmet_HMR_0433 [cytosol] => (13Z,16Z)-docosadienoyl-CoA [cytosol] + AMP [cytosol] + PPi [cytosol] | several | - | ACSL4 | -
arm_HMR_0433_REV: (reversible) (arm) | (13Z,16Z)-docosadienoyl-CoA + AMP + PPi => pmet_HMR_0433_REV | cytosol | - | ACSL4 or ACSL3 or ACSL1 | -
HMR_0433_REVNo1: (reversible) (No1) | 0.00023148 prot_O60488 [extracellular] + pmet_HMR_0433_REV [cytosol] => (13Z,16Z)-docosadienoic acid [cytosol] + ATP [cytosol] + CoA [cytosol] | several | - | ACSL4 | -
HMR_0433_REVNo2: (reversible) (No2) | 0.00023148 prot_O95573 [extracellular] + pmet_HMR_0433_REV [cytosol] => (13Z,16Z)-docosadienoic acid [cytosol] + ATP [cytosol] + CoA [cytosol] | several | - | ACSL3 | -
HMR_0433_REVNo3: (reversible) (No3) | 0.00023148 prot_P33121 [extracellular] + pmet_HMR_0433_REV [cytosol] => (13Z,16Z)-docosadienoic acid [cytosol] + ATP [cytosol] + CoA [cytosol] | several | - | ACSL1 | -
HMR_0433No2: (No2) | 0.0095785 prot_O95573 [extracellular] + pmet_HMR_0433 [cytosol] => (13Z,16Z)-docosadienoyl-CoA [cytosol] + AMP [cytosol] + PPi [cytosol] | several | - | ACSL3 | -
HMR_0433No3: (No3) | 0.0095785 prot_P33121 [extracellular] + pmet_HMR_0433 [cytosol] => (13Z,16Z)-docosadienoyl-CoA [cytosol] + AMP [cytosol] + PPi [cytosol] | several | - | ACSL1 | -
arm_HMR_0437: (arm) | 10,13,16-docosatrienoyl-CoA + AMP + PPi => pmet_HMR_0437 | cytosol | - | ACSL4 or ACSL3 or ACSL1 | -
HMR_0437No1: (No1) | 0.00023148 prot_O60488 [extracellular] + pmet_HMR_0437 [cytosol] => 10,13,16-docosatriynoic acid [cytosol] + ATP [cytosol] + CoA [cytosol] | several | - | ACSL4 | -
arm_HMR_0437_REV: (reversible) (arm) | 10,13,16-docosatriynoic acid + ATP + CoA => pmet_HMR_0437_REV | cytosol | - | ACSL4 or ACSL3 or ACSL1 | -
HMR_0437_REVNo1: (reversible) (No1) | 0.0095785 prot_O60488 [extracellular] + pmet_HMR_0437_REV [cytosol] => 10,13,16-docosatrienoyl-CoA [cytosol] + AMP [cytosol] + PPi [cytosol] | several | - | ACSL4 | -
HMR_0437_REVNo2: (reversible) (No2) | 0.0095785 prot_O95573 [extracellular] + pmet_HMR_0437_REV [cytosol] => 10,13,16-docosatrienoyl-CoA [cytosol] + AMP [cytosol] + PPi [cytosol] | several | - | ACSL3 | -
HMR_0437_REVNo3: (reversible) (No3) | 0.0095785 prot_P33121 [extracellular] + pmet_HMR_0437_REV [cytosol] => 10,13,16-docosatrienoyl-CoA [cytosol] + AMP [cytosol] + PPi [cytosol] | several | - | ACSL1 | -
HMR_0437No2: (No2) | 0.00023148 prot_O95573 [extracellular] + pmet_HMR_0437 [cytosol] => 10,13,16-docosatriynoic acid [cytosol] + ATP [cytosol] + CoA [cytosol] | several | - | ACSL3 | -
HMR_0437No3: (No3) | 0.00023148 prot_P33121 [extracellular] + pmet_HMR_0437 [cytosol] => 10,13,16-docosatriynoic acid [cytosol] + ATP [cytosol] + CoA [cytosol] | several | - | ACSL1 | -